515619.6 (emmamglass/PATHGENN): Peptidoglycan biosynthesis
Organism: Agathobacter rectalis ATCC 33656
8 reactions and 9 genes.
The model file names no subsystems; reactions are grouped by the subsystem or pathway that their identifiers have in BiGG, VMH, KEGG or MetaCyc, so a group may be only a fragment of its pathway.
Gene identifiers with a prefix, such as ere:EUBREC_2936, appear to be sequence matches in KEGG and can belong to other species.

reaction | equation | compartment | EC | gene rule | PMID
Udp-N-Acetylmuramoyl-L-Alanyl-D-Glutamyl-L-Lysine:Alanyl-D-Alanine Ligase (Adp-Forming) | UDP-N-acetylmuramoyl-L-alanyl-D-glutamyl-L-lysine + ATP + Ala-Ala ⇌ UDP-N-acetylmuramoyl-L-alanyl-D-glutamyl-L-lysyl-D-alanyl-D-alanine + ADP + Phosphate + H+ | cytosol | 6.3.2.10 | ere:EUBREC_2936 or slac:SKTS_14590 or dsf:UWK_01734 or halk:CUU95_12670 | -
Undecaprenyl-diphosphate phosphohydrolase | Bactoprenyl diphosphate + H2O → Undecaprenylphosphate + Phosphate + 2 H+ | cytosol | 3.6.1.27 | ere:EUBREC_1572 or ere:EUBREC_1850 | -
Udpmurac(Oyl-L-Ala-D-Gamma-Glu-L-Lys-D-Ala-D-Ala):Undecaprenyl-Phosphate Phospho-N-Acetylmuramoyl-Pentapeptide-Transferase | UDPMurAc(oyl-L-Ala-D-gamma-Glu-L-Lys-D-Ala-D-Ala) + Undecaprenylphosphate ⇌ MurAc(oyl-L-Ala-D-gamma-Glu-L-Lys-D-Ala-D-Ala)-diphospho- undecaprenol + UMP | cytosol | 2.7.8.13 | ere:EUBREC_1319 | -
Udp-N-Acetylmuramoyl-L-Alanyl-Gamma-D-Glutamyl-Meso-2,6-Diaminopimeloyl-D-Alanyl-D-Alanine:Undecaprenyl-Phosphate Phospho-N-Acetylmuramoyl-Pentapeptide-Transferase | Undecaprenylphosphate + UDP-N-acetylmuramoyl-L-alanyl-D-glutamyl-6-carboxy-L-lysyl-D-alanyl- D-alanine ⇌ UMP + Undecaprenyl-diphospho-N-acetylmuramoyl-L-alanyl-D-glutamyl-meso-2-6-diaminopimeloyl-D-alanyl-D-alanine | cytosol | 2.7.8.13 | ere:EUBREC_1319 | -
Udp-N-Acetyl-D-Glucosamine:Undecaprenyl-Diphospho-N-Acetylmuramoyl-L-Alanyl-Gamma-D-Glutamyl-Meso-2,6-Diaminopimeloyl-D-Alanyl-D-Alanine 4-Beta-N-Acetylglucosaminlytransferase | Undecaprenyl-diphospho-N-acetylmuramoyl-L-alanyl-D-glutamyl-meso-2-6-diaminopimeloyl-D-alanyl-D-alanine + UDP-N-acetylglucosamine ⇌ Undecaprenyl-diphospho-N-acetylmuramoyl--N-acetylglucosamine-L-ala-D-glu-meso-2-6-diaminopimeloyl-D-ala-D-ala + UDP | cytosol | 2.4.1.227 | ere:EUBREC_0054 or lxy:O159_16300 | -
Udp-N-Acetyl-D-Glucosamine:N-Acetyl-Alpha-D-Muramyl(Oyl-L-Ala-Gamma-D-Glu-L-Lys-D-Ala-D-Ala)-Diphosphoundecaprenol 4-Beta-N-Acetylglucosaminlytransferase | MurAc(oyl-L-Ala-D-gamma-Glu-L-Lys-D-Ala-D-Ala)-diphospho- undecaprenol + UDP-N-acetylglucosamine ⇌ Undecaprenyl-diphospho-N-acetylmuramoyl-(N-acetylglucosamine)-L-alanyl-gamma-D-glutamyl-L-lysyl-D-alanyl-D-alanine + UDP | cytosol | 2.4.1.227 | ere:EUBREC_0054 or lxy:O159_16300 | -
UDP-N-acetylmuramoyl-L-alanyl-D-glutamate:L-lysine ligase | ATP + L-Lysine + UDP-N-acetylmuramoyl-L-alanyl-D-glutamate → UDP-N-acetylmuramoyl-L-alanyl-gamma-D-glutamyl-L-lysine + ADP + Phosphate + H+ | cytosol | 6.3.2.7 | - | -
UDP-N-acetylmuramoyl-L-alanyl-D-glutamyl-L-lysine:alanyl-D-alanine | ATP + Ala-Ala + UDP-N-acetylmuramoyl-L-alanyl-gamma-D-glutamyl-L-lysine → UDPMurAc(oyl-L-Ala-D-gamma-Glu-L-Lys-D-Ala-D-Ala) + ADP + Phosphate + H+ | cytosol | 6.3.2.10 | - | -

Genes: ere:EUBREC_0054, lxy:O159_16300, ere:EUBREC_2936, slac:SKTS_14590, dsf:UWK_01734, halk:CUU95_12670, ere:EUBREC_1572, ere:EUBREC_1850, ere:EUBREC_1319